281310.6 (emmamglass/PATHGENN): Pyrimidine metabolism
Organism: Haemophilus influenzae 86-028NP
67 reactions and 43 genes.
The model file names no subsystems; reactions are grouped by the subsystem or pathway that their identifiers have in BiGG, VMH, KEGG or MetaCyc, so a group may be only a fragment of its pathway.
Identifiers like hit:NTHI1745 are KEGG genes, often of other species, which seem to stand in for this genome's matching genes.

- S-Dihydroorotate + Chinone <=> Orotate + Quinol in the cytosol. (S)-dihydroorotate:quinone oxidoreductase (EC 1.3.5.2), encoded by hit:NTHI1745.
- Orotidylic acid + PPi + H+ <=> PRPP + Orotate in the cytosol. OPRT (EC 2.4.2.10), encoded by hit:NTHI0380.
- Uracil + PRPP => UMP + PPi + H+ in the cytosol. UMP diphosphorylase (EC 2.4.2.9), encoded by hit:NTHI1940 or hit:NTHI0589.
- H2O + UMP => Uridine + Phosphate in the cytosol. Rxnqt-4150 (EC 3.1.3.5), encoded by hit:NTHI0825 or hit:NTHI0303 or hip:CGSHiEE_04680 or hiz:R2866_0898 or vne:CFK40_00060 or bana:BARAN1_0251.
- H2O + H+ + Cytidine <=> NH3 + Uridine in the cytosol. Cytidine Deaminase (EC 3.5.4.5), encoded by dau:Daud_2046 or hit:NTHI1816.
- ITP + Uridine <=> H+ + IDP + UMP in the cytosol. ITP:uridine 5'-phosphotransferase (EC 2.7.1.48), encoded by hin:HI0132 or abat:CFX1CAM_0174.
- ITP + Cytidine <=> CMP + H+ + IDP in the cytosol. ITP:cytidine 5'-phosphotransferase (EC 2.7.1.48), encoded by hin:HI0132 or abat:CFX1CAM_0174.
- Uridine + dUTP <=> H+ + UMP + dUDP in the cytosol. dUTP:uridine 5'-phosphotransferase (EC 2.7.1.48), encoded by hin:HI0132 or abat:CFX1CAM_0174.
- dGTP + Uridine <=> H+ + UMP + dGDP in the cytosol. dGTP:uridine 5'-phosphotransferase (EC 2.7.1.48), encoded by hin:HI0132 or abat:CFX1CAM_0174.
- GTP + Uridine <=> GDP + H+ + UMP in the cytosol. GTP:uridine 5'-phosphotransferase (EC 2.7.1.48), encoded by hin:HI0132 or abat:CFX1CAM_0174.
- UTP + Uridine <=> UDP + H+ + UMP in the cytosol. UTP:uridine 5'-phosphotransferase (EC 2.7.1.48), encoded by hin:HI0132 or abat:CFX1CAM_0174.
- Uridine + dCTP <=> H+ + UMP + dCDP in the cytosol. dCTP:uridine 5'-phosphotransferase (EC 2.7.1.48), encoded by hin:HI0132 or abat:CFX1CAM_0174.
- Uridine + TTP <=> H+ + UMP + dTDP in the cytosol. dTTP:uridine 5'-phosphotransferase (EC 2.7.1.48), encoded by hin:HI0132 or abat:CFX1CAM_0174.
- ATP + Uridine <=> ADP + H+ + UMP in the cytosol. ATP:uridine 5'-phosphotransferase (EC 2.7.1.48), encoded by hin:HI0132 or abat:CFX1CAM_0174.
- dATP + Uridine <=> H+ + UMP + dADP in the cytosol. dATP:uridine 5'-phosphotransferase (EC 2.7.1.48), encoded by hin:HI0132 or abat:CFX1CAM_0174.
- ATP + H+ + UMP <=> ADP + UDP in the cytosol. Ump Kinase (EC 2.7.4.14, 2.7.4.22, 2.7.4.4), encoded by hit:NTHI1225 or hih:NF38_05995 or hic:NTHIC486_01438.
- dATP + Cytidine <=> CMP + H+ + dADP in the cytosol. dATP:cytidine 5'-phosphotransferase (EC 2.7.1.48), encoded by hin:HI0132 or abat:CFX1CAM_0174.
- dTMP + ATP + H+ <=> dTDP + ADP in the cytosol. Thymidylate Kinase (EC 2.7.4.12, 2.7.4.13, 2.7.4.9), encoded by hit:NTHI0586.
- TTP + Cytidine <=> CMP + H+ + dTDP in the cytosol. dTTP:cytidine 5'-phosphotransferase (EC 2.7.1.48), encoded by hin:HI0132 or abat:CFX1CAM_0174.
- ATP + dTDP <=> ADP + TTP in the cytosol. Dtdp Phosphotransferase (EC 2.7.4.6), encoded by hit:NTHI1039.
- CDP + trdrd <=> dCDP + H2O + trdox in the cytosol. 2'-Deoxycytidine diphosphate:oxidized-thioredoxin 2'-oxidoreductase (EC 1.17.4.1), encoded by hin:HI1660 or hit:NTHI1961.
- dCTP + Cytidine <=> CMP + H+ + dCDP in the cytosol. dCTP:cytidine 5'-phosphotransferase (EC 2.7.1.48), encoded by hin:HI0132 or abat:CFX1CAM_0174.
- ATP + H+ + dCMP <=> ADP + dCDP in the cytosol. Cytidylate Kinase (EC 2.7.4.14, 2.7.4.25), encoded by hih:NF38_05995 or hic:NTHIC486_01438.
- ATP + dCDP <=> ADP + dCTP in the cytosol. Dcdp Phosphotransferase (EC 2.7.4.6), encoded by hit:NTHI1039.
- dCTP + H2O + H+ <=> dUTP + NH3 in the cytosol. Dctp Deaminase (EC 3.5.4.13), encoded by hit:NTHI0219.
- dUTP + Cytidine <=> CMP + H+ + dUDP in the cytosol. dUTP:cytidine 5'-phosphotransferase (EC 2.7.1.48), encoded by hin:HI0132 or abat:CFX1CAM_0174.
- dUMP + ATP + H+ <=> dUDP + ADP in the cytosol. ATP:dUMP phosphotransferase (EC 2.7.4.4, 2.7.4.9), encoded by hit:NTHI0586.
- trdrd + UDP <=> trdox + H2O + dUDP in the cytosol. 2'-Deoxyuridine 5'-diphosphate:oxidized-thioredoxin (EC 1.17.4.1), encoded by hin:HI1660 or hit:NTHI1961.
- ATP + dUDP <=> ADP + dUTP in the cytosol. Dudp Phosphotransferase (EC 2.7.4.6), encoded by hit:NTHI1039.
- H2O + dUTP => PPi + 2 H+ + dUMP in the cytosol. Dutp Pyrophosphatase (EC 3.6.1.19, 3.6.1.23), encoded by hit:NTHI0366 or cst:CLOST_0588 or hin:HI0954.
- 5-10-Methylenetetrahydrofolate + dUMP => Dihydrofolate + dTMP in the cytosol. 5,10-Methylenetetrahydrofolate:dUMP C-methyltransferase (EC 2.1.1.45), encoded by hit:NTHI1072.
- H2O + dTMP => Thymidine + Phosphate in the cytosol. 5'-nucleotidase (dTMP) (EC 3.1.3.35, 3.1.3.5), encoded by hit:NTHI0825 or hit:NTHI0303 or hip:CGSHiEE_04680 or hiz:R2866_0898 or vne:CFK40_00060 or bana:BARAN1_0251.
- Thymidine + ATP <=> dTMP + ADP + H+ in the cytosol. ATP:thymidine 5'-phosphotransferase (EC 2.7.1.21), encoded by hit:NTHI0655.
- H2O + dUMP => Deoxyuridine + Phosphate in the cytosol. 5'-Nucleotidase (Dump) (EC 3.1.3.5), encoded by hit:NTHI0825 or hit:NTHI0303 or hip:CGSHiEE_04680 or hiz:R2866_0898 or vne:CFK40_00060 or bana:BARAN1_0251.
- H2O + H+ + Deoxycytidine <=> NH3 + Deoxyuridine in the cytosol. Deoxycytidine aminohydrolase (EC 3.5.4.14, 3.5.4.5), encoded by dau:Daud_2046 or hit:NTHI1816.
- Phosphate + Deoxyuridine <=> deoxyribose-1-phosphate + Uracil in the cytosol. deoxyuridine:orthophosphate 2-deoxy-D-ribosyltransferase (EC 2.4.2.1, 2.4.2.23, 2.4.2.3), encoded by hih:NF38_03980 or hin:HI0518.
- Hydrouracil + NAD <=> NADH + H+ + Uracil in the cytosol. 5,6-Dihydrouracil:NAD+ oxidoreductase (EC 1.3.1.1), encoded by abri:DFR85_02865.
- Phosphate + Uridine <=> Uracil + Ribose 1-phosphate in the cytosol. Uridine:Phosphate Alpha-D-Ribosyltransferase (EC 2.4.2.2, 2.4.2.3), encoded by hih:NF38_03980.
- ATP + Deoxyuridine <=> ADP + H+ + dUMP in the cytosol. ATP:deoxyuridine 5'-phosphotransferase (EC 2.7.1.21), encoded by hit:NTHI0655.
- NADPH + H+ + trdox <=> NADP + trdrd in the cytosol. Thioredoxin Reductase (Nadph) (EC 1.6.4.5, 1.8.1.9), encoded by goq:ACH46_10195 or hit:NTHI1327 or halr:EFA46_010485 or nge:Natgr_3698.
- dGTP + Cytidine <=> CMP + H+ + dGDP in the cytosol. dGTP:cytidine 5'-phosphotransferase (EC 2.7.1.48), encoded by hin:HI0132 or abat:CFX1CAM_0174.
- NAD + S-Dihydroorotate <=> NADH + H+ + Orotate in the cytosol. (S)-Dihydroorotate:Nad+ Oxidoreductase (EC 1.3.1.14, 1.3.3.2), encoded by tpe:Tpen_1161.
- UDP-glucose + H2O => 2 H+ + Glucose-1-phosphate + UMP in the cytosol. Udpglucose Pyrophosphohydrolase (EC 3.6.1.45, 3.6.1.8, 3.6.1.9), encoded by hit:NTHI0591.
- dCMP + H2O => Deoxycytidine + Phosphate in the cytosol. 5'-Nucleotidase (Dcmp) (EC 3.1.3.-, 3.1.3.5), encoded by hit:NTHI0825 or hit:NTHI0303 or hip:CGSHiEE_04680 or hiz:R2866_0898 or vne:CFK40_00060 or bana:BARAN1_0251.
- H2O + CMP => Cytidine + Phosphate in the cytosol. Cytidine-5'-Monophosphate Phosphohydrolase (EC 3.1.3.5, 3.1.3.91), encoded by hit:NTHI0825 or hit:NTHI0303 or hip:CGSHiEE_04680 or hiz:R2866_0898 or vne:CFK40_00060 or bana:BARAN1_0251.
- UTP + Cytidine <=> UDP + CMP + H+ in the cytosol. UTP:cytidine 5'-phosphotransferase (EC 2.7.1.48), encoded by hin:HI0132 or abat:CFX1CAM_0174.
- ATP + Cytidine <=> ADP + CMP + H+ in the cytosol. ATP:cytidine 5'-phosphotransferase (EC 2.7.1.-, 2.7.1.213, 2.7.1.48), encoded by hin:HI0132 or abat:CFX1CAM_0174.
- GTP + Cytidine <=> GDP + CMP + H+ in the cytosol. GTP:cytidine 5'-phosphotransferase (EC 2.7.1.-, 2.7.1.48), encoded by hin:HI0132 or abat:CFX1CAM_0174.
- 2',3'-Cyclic UMP + H2O <=> 3'-UMP + H+ in the cytosol. 2',3'-Cyclic UMP 3'-nucleotidohydrolase (EC 3.1.4.16), encoded by hit:NTHI0741 or vne:CFK40_00060.
- H2O + 3'-UMP => Phosphate + Uridine in the cytosol. 3'-nucleotidase (3'-UMP) (EC 3.1.3.6), encoded by hit:NTHI0741 or vne:CFK40_00060.
- 2',3'-Cyclic CMP + H2O <=> 3'-CMP + H+ in the cytosol. 2',3'-Cyclic CMP 3'-nucleotidohydrolase (EC 3.1.4.16), encoded by hit:NTHI0741 or vne:CFK40_00060.
- H2O + 3'-CMP => Phosphate + Cytidine in the cytosol. 3'-nucleotidase (3'-cMP) (EC 3.1.3.6), encoded by hit:NTHI0741 or vne:CFK40_00060.
- H+ + Orotidylic acid => CO2 + UMP in the cytosol. ODCase (EC 4.1.1.23), encoded by hit:NTHI1944.
- Dihydrothymine + NAD <=> Thymine + NADH + H+ in the cytosol. 5,6-Dihydrothymine:NAD+ oxidoreductase (EC 1.3.1.1), encoded by abri:DFR85_02865.
- 5-Methylcytosine + H2O + H+ <=> Thymine + NH3 in the cytosol. 5-Methylcytosine aminohydrolase (EC 3.5.4.1), encoded by sutk:FG381_03895.
- ATP + CMP + H+ <=> ADP + CDP in the cytosol. Cytidylate Kinase (EC 2.7.4.14, 2.7.4.25), encoded by hih:NF38_05995 or hic:NTHIC486_01438.
- ATP + CDP <=> ADP + CTP in the cytosol. ATP:CDP phosphotransferase (EC 2.7.4.6), encoded by hit:NTHI1039.
- CTP + H2O => PPi + CMP + 2 H+ in the cytosol. Ctp Diphosphohydrolase (Diphosphate-Forming) (EC 3.6.1.-, 3.6.1.65, 3.6.1.8), encoded by hit:NTHI0591.
- H2O + CTP + H+ <=> NH3 + UTP in the cytosol. CTP aminohydrolase (EC 3.5.4.13), encoded by hit:NTHI0219.
- H2O + UTP => PPi + 2 H+ + UMP in the cytosol. Uridine triphosphate pyrophosphohydrolase (EC 3.6.1.19, 3.6.1.8), encoded by hit:NTHI0591.
- H2O + ATP + L-Glutamine + UTP => ADP + Phosphate + L-Glutamate + CTP + 2 H+ in the cytosol. CTP synthase (EC 6.3.4.2), encoded by hit:NTHI1238 or hhm:BN341_18130.
- ATP + NH3 + UTP => ADP + Phosphate + CTP + 2 H+ in the cytosol. Utp:Ammonia Ligase (Adp-Forming) (EC 6.3.4.2), encoded by hit:NTHI1238 or hhm:BN341_18130.
- ATP + UDP <=> ADP + UTP in the cytosol. ATP:UDP phosphotransferase (EC 2.7.4.6), encoded by hit:NTHI1039.
- H2O + 2 ATP + L-Glutamine + H2CO3 => 2 ADP + Phosphate + L-Glutamate + 2 H+ + Carbamoylphosphate in the cytosol. CARBPSYN-RXN (EC 6.3.5.5), encoded by haxi:HAALTHF_04080n.
- Hydracrylic acid + NADP <=> 3-Oxopropanoate + NADPH + H+ in the cytosol. 3-Hydroxypropionate:Nadp+ Oxidoreductase (EC 1.1.1.-, 1.1.1.298), encoded by hih:NF38_07025.
- Cytosine + H2O + H+ => NH3 + Uracil in the cytosol. Cytosine aminohydrolase (EC 3.5.4.1), encoded by sutk:FG381_03895.
- 2'-Deoxy-5-hydroxymethylcytidine-5'-diphosphate + ATP <=> 2'-Deoxy-5-hydroxymethylcytidine-5'-triphosphate + ADP in the cytosol. Atp:2'-Deoxy-5-Hydroxymethylcytidine-5'-Diphosphate Phosphotransferase (EC 2.7.4.6), encoded by hit:NTHI1039.

Genes: hit:NTHI1745, hit:NTHI1940, hit:NTHI0589, hit:NTHI0586, hit:NTHI1072, hit:NTHI0591, hit:NTHI0825, hit:NTHI0303, hip:CGSHiEE_04680, hiz:R2866_0898, vne:CFK40_00060, bana:BARAN1_0251, hin:HI1660, hit:NTHI1961, hit:NTHI0380, goq:ACH46_10195, hit:NTHI1327, halr:EFA46_010485, nge:Natgr_3698, hit:NTHI0741, dau:Daud_2046, hit:NTHI1816, hit:NTHI1238, hhm:BN341_18130, hit:NTHI1944, hit:NTHI0219, abri:DFR85_02865, hin:HI0132, abat:CFX1CAM_0174, hit:NTHI1225, hih:NF38_05995, hic:NTHIC486_01438, hit:NTHI0366, cst:CLOST_0588, hin:HI0954, haxi:HAALTHF_04080n, hih:NF38_03980, hin:HI0518, tpe:Tpen_1161, hih:NF38_07025, sutk:FG381_03895, hit:NTHI1039, hit:NTHI0655